One subsystem of KBase model GCF_001652465.1, a genome-scale metabolic model of Microbacterium aurantiacum: 3 reactions and 6 genes.
The model file names no subsystems; reactions are grouped by the subsystem or pathway that their identifiers have in BiGG, VMH, KEGG or MetaCyc, so a group may be only a fragment of its pathway.

1. ATP:glycerol 3-phosphotransferase, EC 2.7.1.30
   ATP + Glycerol ⇌ ADP + H+ + Glycerol-3-phosphate  (cytosol)
   Genes: A8L33_RS07140

2. Glycerol:NAD+ oxidoreductase, EC 1.1.1.-, 1.1.1.1, 1.1.1.21
   NAD + Glycerol ⇌ NADH + H+ + D-Glyceraldehyde  (cytosol)
   Genes: A8L33_RS12365 and A8L33_RS03690

3. D-Glyceraldehyde:NAD+ oxidoreductase, EC 1.2.1.3
   H2O + NAD + D-Glyceraldehyde → NADH + 2 H+ + Glycerate  (cytosol)
   Genes: A8L33_RS04740 and A8L33_RS03675 and A8L33_RS02910

Subsystem: Glycerolipid metabolism